m9-EX_glyc_e:5.0Context_Model (extrevaro/e-merlin): Nitrogen metabolism
Organism: Escherichia coli str. K-12 substr. MG1655
7 reactions and 11 genes.
The model file names no subsystems; reactions are grouped by the subsystem or pathway that their identifiers have in BiGG, VMH, KEGG or MetaCyc, so a group may be only a fragment of its pathway.

1. Allantoinase (ALLTN), EC 3.5.2.5
   Allantoin + H2O → Allantoate + H+  (cytosol)
   Genes: allB [b0512]

2. Carbamate kinase (CBMKr), EC 2.7.2.2
   ATP C10H12N5O13P3 + CO2 + Ammonium ⇌ ADP C10H12N5O10P2 + Carbamoyl phosphate + 2 H+  (cytosol)
   Genes: yahI [b0323] or ybcF [b0521] or yqeA [b2874]

3. Cyanate aminohydrolase (CYNTAH), EC 4.2.1.104
   Cyanate + 3 H+ + Bicarbonate → 2 CO2 + Ammonium  (cytosol)
   Genes: cynS [b0340]

4. Nitrate reductase (Ubiquinol-8) (NO3R1bpp)
   Ubiquinol-8 [cytosol] + Nitrate [periplasm] → Ubiquinone-8 [cytosol] + H2O [periplasm] + Nitrite [periplasm]
   Genes: napC [b2202] and napB [b2203] and napH [b2204] and napG [b2205] and napA [b2206]

5. Nitrate reductase (Menaquinol-8) (periplasm) (NO3R2bpp), EC 1.7.99.4
   Menaquinol 8 [cytosol] + Nitrate [periplasm] → Menaquinone 8 [cytosol] + H2O [periplasm] + Nitrite [periplasm]
   Genes: napC [b2202] and napB [b2203] and napA [b2206]

6. Nitric oxide dioxygenase (NODOx), EC 1.14.12.17
   NADH + 2 Nitric oxide + 2 O2 → H+ + NAD+ + 2 Nitrate  (cytosol)
   Genes: hmp [b2552]

7. Nitric oxide dioxygenase (NODOy), EC 1.14.12.17
   NADPH + 2 Nitric oxide + 2 O2 → H+ + NADP+ + 2 Nitrate  (cytosol)
   Genes: hmp [b2552]